One subsystem of AGORA2 Methyloversatilis universalis Fam50001, a genome-scale metabolic model of Methyloversatilis universalis Fam50001, version 2.01: 19 reactions and 18 genes.
Reactions are grouped by the subsystem they have in other AGORA2 strains.

1. Cobinamide adenyltransferase, EC 2.5.1.17
   ATP + Cobinamide + H+ ⇌ Adenosyl cobinamide + triphosphate(5-)  (cytoplasm)
   Genes: g.216519.CDS.2737 or g.216519.CDS.2362
   MetaNetX MNXR81868

2. Adenosyl cobinamide kinase, EC 2.7.1.156
   Adenosyl cobinamide + ATP → Adenosyl cobinamide phosphate + ADP + H+  (cytoplasm)
   Genes: g.216519.CDS.3705
   MetaNetX MNXR81559

3. Adenosyl cobinamide phosphate guanyltransferase, EC 2.7.1.156
   Adenosyl cobinamide phosphate + GTP + H+ → Adenosine-GDP-cobinamide + Diphosphate  (cytoplasm)
   Genes: g.216519.CDS.3705
   MetaNetX MNXR356

4. Adenosylcobalamin 5-phosphate synthase, EC 3.1.3.73
   Adenosine-GDP-cobinamide + N1-(alpha-D-ribosyl)-5,6-dimethylbenzimidazole → Adenosylcobalamin + GMP + H+  (cytoplasm)
   Genes: g.216519.CDS.2625
   MetaNetX MNXR81563

5. Adenosyl cobinamide kinase (GTP), EC 2.7.1.156
   Adenosyl cobinamide + GTP → Adenosyl cobinamide phosphate + GDP + H+  (cytoplasm)
   Genes: g.216519.CDS.3705
   MetaNetX MNXR85460

6. Oxygen Independent coproporphyrinogen-III oxidase, EC 1.3.99.22
   2 S-Adenosyl-L-methionine + Coproporphyrinogen III → 2 CO2 + 2 5-Deoxyadenosine + 2 L-methionine + Protoporphyrinogen IX  (cytoplasm)
   Genes: g.216519.CDS.187
   MetaNetX MNXR1273

7. Cob(II)yrinate a,c-diamide synthase (glutamine-hydrolysing), EC 6.3.1.-
   2 ATP + Cobyrinate + 2 L-glutamine + H2O → 2 ADP + Cob(II)yrinate a,c diamide + 2 L-glutamate + H+ + Diphosphate  (cytoplasm)
   Genes: g.216519.CDS.2245
   MetaNetX MNXR82083

8. cob(II)yrinic acid a,c-diamide reductase, EC 1.16.8.1
   2 Cob(II)yrinate a,c diamide + NADH → 2 Cob(I)yrinate a,c diamide + H+ + NAD+  (cytoplasm)
   Genes: g.216519.CDS.2673
   MetaNetX MNXR71302

9. cob(I)yrinic acid a,c-diamide adenosyltransferase, EC 2.5.1.17
   ATP + Cob(I)yrinate a,c diamide + H+ → Adenosyl cobyrinate diamide + triphosphate(5-)  (cytoplasm)
   Genes: g.216519.CDS.2737 or g.216519.CDS.2362
   MetaNetX MNXR82082

10. adenosylcobyric acid synthase (glutamine-hydrolysing), EC 6.3.5.10
   Adenosyl cobyrinate diamide + 4 ATP + 4 L-glutamine + 4 H2O → adenosyl-cobyric acid + 4 ADP + 4 L-glutamate + 4 H+ + 4 phosphate  (cytoplasm)
   Genes: g.216519.CDS.2071
   MetaNetX MNXR81554

11. adenosylcobinamide-phosphate synthase, EC 6.3.1.10
   adenosyl-cobyric acid + 1-Aminopropan-2-ol + ATP → Adenosyl cobinamide + ADP + H+ + phosphate  (cytoplasm)
   Genes: g.216519.CDS.2761
   MetaNetX MNXR81553

12. adenosylcobinamide-phosphate synthase, EC 6.3.1.10
   adenosyl-cobyric acid + D-1-Aminopropan-2-ol O-phosphate + ATP → Adenosyl cobinamide phosphate + ADP + H+ + phosphate  (cytoplasm)
   Genes: g.216519.CDS.2761
   MetaNetX MNXR469

13. Mg-protoporphyrin IX magnesium-lyase, EC 6.6.1.1
   ATP + H2O + magnesium + Protoporphyrin → ADP + 2 H+ + Mg-protoporphyrin IX (iMEO21, iAF692) + phosphate  (cytoplasm)
   Genes: g.216519.CDS.2725 or g.216519.CDS.2369 or g.216519.CDS.2580
   MetaNetX MNXR69482

14. Hydrogenobyrinate  <=> Hydrogenobyrinate a,c diamide, EC 6.3.5.9, 6.3.5.11
   2 ATP + 2 L-glutamine + H2O + Hydrogenobyrinate → 2 ADP + 2 L-glutamate + H+ + Hydrogenobyrinate a,c diamide + Diphosphate  (cytoplasm)
   Genes: g.216519.CDS.2245
   MetaNetX MNXR69835

15. alpha-ribazole 5-phosphate phosphatase, EC 3.1.3.-
   N1-(5-Phospho-alpha-D-ribosyl)-5,6-dimethylbenzimidazole + H2O → phosphate + N1-(alpha-D-ribosyl)-5,6-dimethylbenzimidazole  (cytoplasm)
   Genes: g.216519.CDS.3794 or g.216519.CDS.3362
   MetaNetX MNXR4671

16. sirohydrochlorin cobaltochelatase, irreversible, EC 4.99.1.3
   Co2+ + sirohydrochlorin → cobalt-precorrin 2 + H+  (cytoplasm)
   Genes: g.216519.CDS.1130
   MetaNetX MNXR85382

17. threonine-phosphate decarboxylase, EC 4.1.1.81
   H+ + L-Threonine O-3-phosphate → D-1-Aminopropan-2-ol O-phosphate + CO2  (cytoplasm)
   Genes: g.216519.CDS.2335
   MetaNetX MNXR5061

18. S adenosyl L methionine uroporphyrinogen III C methyltransferase
   S-Adenosyl-L-methionine + Uroporphyrinogen III ⇌ S-Adenosyl-L-homocysteine + H+ + Precorrin 1  (cytoplasm)
   Genes: g.216519.CDS.727 or g.216519.CDS.3659
   MetaNetX MNXR5475

19. S adenosyl L methionine precorrin 1 C methyltransferase
   S-Adenosyl-L-methionine + Precorrin 1 ⇌ S-Adenosyl-L-homocysteine + dihydrosirohydrochlorin  (cytoplasm)
   Genes: g.216519.CDS.727 or g.216519.CDS.3659
   MetaNetX MNXR6043

Subsystem: Vitamin B12 metabolism